Pathway: Metabolic pathways - Corynebacterium kalinowskii (part 6 of 6)
KEGG pathway ckw01100
Organism: Corynebacterium kalinowskii (Prokaryotes > Bacteria > Actinomycetota > Corynebacterium)
Derived from the reference map by orthology, which does not show that the pathway is active here.

## Further reactions
  UDP-N-acetylmuramoyl-L-alanyl-D-glutamyl-6-carboxy-L-lysyl-D-alanyl-D-alanine <=> Undecaprenyl-diphospho-N-acetylmuramoyl-L-alanyl-D-glutamyl-meso-2,6-diaminopimeloyl-D-alanyl-D-alanine. UDP-N-acetylmuramoyl-L-alanyl-D-glutamyl-6-carboxy-L-lysyl-D-alanyl-D-alanine + di-trans,poly-cis-Undecaprenyl phosphate <=> UMP + Undecaprenyl-diphospho-N-acetylmuramoyl-L-alanyl-D-glutamyl-meso-2,6-diaminopimeloyl-D-alanyl-D-alanine (R05630, EC 2.7.8.13). Catalysed by phospho-N-acetylmuramoyl-pentapeptide-transferase: mraY (CKALI_04195).
  Undecaprenyl-diphospho-N-acetylmuramoyl-L-alanyl-D-glutamyl-meso-2,6-diaminopimeloyl-D-alanyl-D-alanine <=> Undecaprenyl-diphospho-N-acetylmuramoyl-(N-acetylglucosamine)-L-alanyl-D-glutamyl-meso-2,6-diaminopimeloyl-D-alanyl-D-alanine. Undecaprenyl-diphospho-N-acetylmuramoyl-L-alanyl-D-glutamyl-meso-2,6-diaminopimeloyl-D-alanyl-D-alanine + UDP-N-acetyl-alpha-D-glucosamine <=> Undecaprenyl-diphospho-N-acetylmuramoyl-(N-acetylglucosamine)-L-alanyl-D-glutamyl-meso-2,6-diaminopimeloyl-D-alanyl-D-alanine + UDP (R05032, EC 2.4.1.227). Catalysed by UDP-N-acetylglucosamine--N-acetylmuramyl-(pentapeptide) pyrophosphoryl-undecaprenol N-acetylglucosamine transferase: murG (CKALI_04210).
  Sucrose <=> D-Glucose + D-Fructose. Sucrose + H2O <=> D-Fructose + D-Glucose (R00801, EC 3.2.1.26). Catalysed by beta-fructofuranosidase: scrB (CKALI_07635), sacA (CKALI_07645).
  UDP-glucose <=> alpha,alpha'-Trehalose 6-phosphate. UDP-glucose + alpha-D-Glucose 6-phosphate <=> UDP + alpha,alpha'-Trehalose 6-phosphate (R02737, EC 2.4.1.15). Catalysed by trehalose 6-phosphate synthase: otsA (CKALI_01965).
  alpha,alpha'-Trehalose 6-phosphate <=> alpha,alpha-Trehalose. alpha,alpha'-Trehalose 6-phosphate + H2O <=> alpha,alpha-Trehalose + Orthophosphate (R02778, EC 3.1.3.12). Catalysed by trehalose 6-phosphate phosphatase: otsB (CKALI_01955).
  Phenylacetyl-CoA <=> Phenylacetic acid. Phenylacetyl-CoA + H2O <=> Phenylacetic acid + CoA (R09840, EC 3.1.2.-). Catalysed by acyl-CoA thioesterase: paaI (CKALI_11875).
  3-Hydroxyanthranilate <=> Cinnavalininate. 2 3-Hydroxyanthranilate + 4 Oxygen <=> Cinnavalininate + 2 Superoxide + 2 Hydrogen peroxide + 2 H+ (R02670, EC 1.11.1.6). Catalysed by catalase: katA (CKALI_10960).
  Nicotinate D-ribonucleotide <=> Nicotinate. Nicotinate D-ribonucleotide + Diphosphate + ADP + Orthophosphate <=> Nicotinate + 5-Phospho-alpha-D-ribose 1-diphosphate + ATP + H2O + H+ (R01724, EC 6.3.4.21). Catalysed by nicotinate phosphoribosyltransferase: pncB1 (CKALI_02565).
  Nicotinate <=> Nicotinamide. Nicotinamide + H2O <=> Nicotinate + Ammonia (R01268, EC 3.5.1.19). Catalysed by nicotinamidase/pyrazinamidase: CKALI_02780.
  Nicotinate D-ribonucleotide <=> Deamino-NAD+. Deamino-NAD+ + H2O <=> AMP + Nicotinate D-ribonucleotide (R03004, EC 3.6.1.22). Catalysed by NAD+ diphosphatase: nudC (CKALI_09005).
  Nicotinate D-ribonucleotide <=> Nicotinate D-ribonucleoside. Nicotinate D-ribonucleotide + H2O <=> Nicotinate D-ribonucleoside + Orthophosphate (R03346, EC 3.1.3.5). Catalysed by 5'-nucleotidase: yhcR.
  Nicotinate D-ribonucleoside <=> Nicotinate. Nicotinate D-ribonucleoside + Orthophosphate <=> Nicotinate + alpha-D-Ribose 1-phosphate + H+ (R02295, EC 2.4.2.1). Catalysed by purine-nucleoside phosphorylase: deoD.
  NAD+ <=> NADP+. ATP + NAD+ <=> ADP + NADP+ (R00104, EC 2.7.1.23). Catalysed by NAD+ kinase: ppnK (CKALI_05265).
  NAD+ <=> Nicotinamide. NAD+ + Histone N6-acetyl-L-lysine + H2O <=> Nicotinamide + Histone-L-lysine + O-Acetyl-ADP-ribose + H+ (R10633, EC 2.3.1.286). Catalysed by NAD-dependent protein deacetylase/lipoamidase: cobB1 (CKALI_04915).
  NAD+ <=> Nicotinamide. NAD+ + Protein N6-acetyl-L-lysine + H2O <=> Nicotinamide + Protein lysine + O-Acetyl-ADP-ribose + H+ (R10634, EC 2.3.1.286). Catalysed by NAD-dependent protein deacetylase/lipoamidase: cobB1.
  dGDP <=> dGTP. dGTP + Pyruvate <=> dGDP + Phosphoenolpyruvate (R01858, EC 2.7.1.40). Catalysed by pyruvate kinase: pyk1, pyk2.
  dGDP <=> dGMP. ATP + dGMP <=> ADP + dGDP (R02090, EC 2.7.4.8). Catalysed by guanylate kinase: gmk.
  dCDP <=> dCMP. ATP + dCMP <=> ADP + dCDP (R01665, EC 2.7.4.25). Catalysed by CMP/dCMP kinase: cmk.
  L-Alanine <=> D-Alanine (R00401, EC 5.1.1.1). Catalysed by alanine racemase: alr (CKALI_09835).
  Indole <=> L-Tryptophan. L-Serine + Indole <=> L-Tryptophan + H2O (R00674, EC 4.2.1.20). Catalysed by tryptophan synthase alpha chain: trpA; tryptophan synthase beta chain: trpB1, trpB2.
  O-Phospho-L-serine <=> L-Cysteine. O-Phospho-L-serine + Hydrogen sulfide <=> L-Cysteine + Orthophosphate (R07274, EC 2.5.1.47). Catalysed by cysteine synthase: cysK1.
  Androstenedione <=> 5alpha-Androstane-3,17-dione. 5alpha-Androstane-3,17-dione + NADP+ <=> Androstenedione + NADPH + H+ (R10242, EC 1.3.1.22). Catalysed by 3-oxo-5-alpha-steroid 4-dehydrogenase 1: CKALI_12040.
  dTTP <=> dTMP. dTTP + H2O <=> dTMP + Diphosphate (R11323, EC 3.6.1.-). Catalysed by nucleoside triphosphate pyrophosphatase: maf.
  Thymidine <=> dTMP. dTMP + H2O <=> Thymidine + Orthophosphate (R01569, EC 3.1.3.5). Catalysed by 5'-nucleotidase: yhcR.
  7,8-Diaminononanoate <=> 8-Amino-7-(carboxyamino)nonanoate. 7,8-Diaminononanoate + CO2 <=> 8-Amino-7-(carboxyamino)nonanoate (R12933, EC 6.3.3.3). Catalysed by dethiobiotin synthetase: bioD.
  Biotin <=> Biotinyl-5'-AMP. ATP + Biotin <=> Diphosphate + Biotinyl-5'-AMP (R01074, EC 6.3.4.15). Catalysed by BirA family transcriptional regulator, biotin operon repressor / biotin---[acetyl-CoA-carboxylase] ligase: birA2 (CKALI_09370).
  Biotinyl-5'-AMP <=> Holo-[carboxylase]. Biotinyl-5'-AMP + Apo-[carboxylase] <=> AMP + Holo-[carboxylase] (R05145, EC 6.3.4.15). Catalysed by BirA family transcriptional regulator, biotin operon repressor / biotin---[acetyl-CoA-carboxylase] ligase: birA2.
  HCO3- <=> CO2. HCO3- + H+ <=> CO2 + H2O (R10092, EC 4.2.1.1). Catalysed by carbonic anhydrase: cynT (CKALI_01880).
  ADP-glucose <=> alpha-Maltose 1-phosphate. ADP-glucose + D-Glucose 1-phosphate <=> ADP + alpha-Maltose 1-phosphate (R11530, EC 2.4.1.342). Catalysed by alpha-maltose-1-phosphate synthase: glgA (CKALI_07630).
  alpha-Maltose 1-phosphate <=> Amylose. alpha-Maltose 1-phosphate + Amylose(n) <=> Orthophosphate + Amylose(n+2) (R09994, EC 2.4.99.16). Catalysed by starch synthase (maltosyl-transferring): glgE (CKALI_04580).
  Starch <=> Dextrin. Starch <=> Dextrin + Maltose (R02112, EC 3.2.1.1). Catalysed by maltose alpha-D-glucosyltransferase / alpha-amylase: treS (CKALI_03510).
  Maltodextrin <=> Maltose. Maltodextrin + H2O <=> Maltose (R11262, EC 3.2.1.1). Catalysed by maltose alpha-D-glucosyltransferase / alpha-amylase: treS.
  Maltose <=> alpha,alpha-Trehalose (R01557, EC 5.4.99.16). Catalysed by maltose alpha-D-glucosyltransferase / alpha-amylase: treS.
  Maltose <=> D-Glucose. Amylose + n D-Glucose <=> n Maltose (R05196, EC 2.4.1.25). Catalysed by 4-alpha-glucanotransferase: malQ.
  Tetrahydrobiopterin <=> 7,8-Dihydrobiopterin. Tetrahydrobiopterin + NADP+ <=> 7,8-Dihydrobiopterin + NADPH + H+ (R11765, EC 1.5.1.3). Catalysed by dihydrofolate reductase: folA.
  Reduced FMN <=> FMN. Reduced FMN + NADP+ <=> FMN + NADPH + H+ (R05706, EC 1.5.1.38). Catalysed by FMN reductase: ssuE.
  5-Oxoproline <=> L-Glutamate. ATP + 5-Oxoproline + 2 H2O <=> ADP + Orthophosphate + L-Glutamate (R00251, EC 3.5.2.9). Catalysed by 5-oxoprolinase (ATP-hydrolysing) subunit A: CKALI_07910.
  Propanoate <=> Propanoyl-CoA. ATP + Propanoate + CoA <=> AMP + Diphosphate + Propanoyl-CoA (R00925, EC 6.2.1.1). Catalysed by acetyl-CoA synthetase: acsA.
  Propanoate <=> Propanoyl phosphate. ATP + Propanoate <=> ADP + Propanoyl phosphate (R01353, EC 2.7.2.1). Catalysed by acetate kinase: ackA.
  D-Tagatose 6-phosphate <=> D-Tagatose 1,6-bisphosphate. D-Tagatose 6-phosphate + ATP <=> D-Tagatose 1,6-bisphosphate + ADP (R03236, EC 2.7.1.11). Catalysed by ATP-dependent phosphofructokinase / diphosphate-dependent phosphofructokinase: pfkA.
  myo-Inositol 4-phosphate <=> myo-Inositol. myo-Inositol 4-phosphate + H2O <=> myo-Inositol + Orthophosphate (R01186, EC 3.1.3.25). Catalysed by myo-inositol-1(or 4)-monophosphatase: suhB1, impA.
  3,4-Dihydroxymandelaldehyde <=> 3,4-Dihydroxyphenylethyleneglycol. 3,4-Dihydroxyphenylethyleneglycol + NAD+ <=> 3,4-Dihydroxymandelaldehyde + NADH + H+ (R04880, EC 1.1.1.1). Catalysed by alcohol dehydrogenase, propanol-preferring: adh.
  3'-Phosphoadenylyl sulfate <=> Adenylyl sulfate. 3'-Phosphoadenylyl sulfate + H2O <=> Adenylyl sulfate + Orthophosphate (R00508, EC 3.1.3.7). Catalysed by 3'(2'), 5'-bisphosphate nucleotidase: cysQ (CKALI_08590); bifunctional oligoribonuclease and PAP phosphatase NrnA: nrnA (CKALI_06950).
  Parapyruvate <=> Pyruvate. Parapyruvate <=> 2 Pyruvate (R00008, EC 4.1.3.17). Catalysed by 4-hydroxy-4-methyl-2-oxoglutarate aldolase: proA1 (CKALI_02705).
  UDP-L-arabinose <=> UDP-L-arabinofuranose (R09009, EC 5.4.99.9). Catalysed by UDP-galactopyranose mutase: glf.
  Raffinose <=> Melibiose. Raffinose + H2O <=> Melibiose + D-Fructose (R02410, EC 3.2.1.26). Catalysed by beta-fructofuranosidase: scrB, sacA.
  Stachyose <=> D-Gal alpha 1->6D-Gal alpha 1->6D-Glucose. Stachyose + H2O <=> D-Gal alpha 1->6D-Gal alpha 1->6D-Glucose + D-Fructose (R03635, EC 3.2.1.26). Catalysed by beta-fructofuranosidase: scrB, sacA.
  sn-Glycerol 3-phosphate <=> Glycerol. sn-Glycerol 3-phosphate + H2O <=> Glycerol + Orthophosphate (R00841, EC 3.1.3.21). Catalysed by glycerol-1-phosphatase: yutF (CKALI_05250).
  sn-Glycerol 3-phosphate <=> Glycerone phosphate. sn-Glycerol 3-phosphate + NAD+ <=> Glycerone phosphate + NADH + H+ (R00842, EC 1.1.1.94). Catalysed by glycerol-3-phosphate dehydrogenase (NAD(P)+): gpsA (CKALI_04945).
  sn-Glycerol 3-phosphate <=> Glycerone phosphate. sn-Glycerol 3-phosphate + NADP+ <=> Glycerone phosphate + NADPH + H+ (R00844, EC 1.1.1.94). Catalysed by glycerol-3-phosphate dehydrogenase (NAD(P)+): gpsA.
  sn-Glycerol 3-phosphate <=> Glycerol. ATP + Glycerol <=> ADP + sn-Glycerol 3-phosphate (R00847, EC 2.7.1.30). Catalysed by glycerol kinase: glpK (CKALI_09445).
  sn-Glycerol 3-phosphate <=> Glycerone phosphate. sn-Glycerol 3-phosphate + FAD <=> Glycerone phosphate + FADH2 (R00848, EC 1.1.5.3). Catalysed by glycerol-3-phosphate dehydrogenase: glpD (CKALI_10055).
  Acylglycerone phosphate <=> O-Alkylglycerone phosphate. Acylglycerone phosphate + Long-chain alcohol <=> O-Alkylglycerone phosphate + Long-chain acid anion (R04311, EC 2.5.1.26). Catalysed by alkyldihydroxyacetonephosphate synthase: CKALI_10065.
  1,2-Diacyl-sn-glycerol <=> Phosphatidate. ATP + 1,2-Diacyl-sn-glycerol <=> ADP + Phosphatidate (R02240, EC 2.7.1.107). Catalysed by diacylglycerol kinase (ATP): dagK1 (CKALI_06380), dagK2 (CKALI_10070).
  N-Acetyl-D-glucosamine 6-phosphate <=> D-Glucosamine 6-phosphate. N-Acetyl-D-glucosamine 6-phosphate + H2O <=> D-Glucosamine 6-phosphate + Acetate (R02059, EC 3.5.1.25). Catalysed by N-acetylglucosamine-6-phosphate deacetylase: nagA (CKALI_02650).
  N-Acetyl-D-glucosamine 6-phosphate <=> N-Acetyl-D-mannosamine 6-phosphate (R02087, EC 5.1.3.9). Catalysed by N-acylglucosamine-6-phosphate 2-epimerase: nanE (CKALI_02645).
  CDP-diacylglycerol <=> Phosphatidylglycerophosphate. CDP-diacylglycerol + sn-Glycerol 3-phosphate <=> CMP + Phosphatidylglycerophosphate (R01801, EC 2.7.8.5). Catalysed by CDP-diacylglycerol---glycerol-3-phosphate 3-phosphatidyltransferase: pgsA2 (CKALI_06865).
  Cardiolipin <=> Phosphatidylglycerol. 2 Phosphatidylglycerol <=> Cardiolipin + Glycerol (R07390, EC 2.7.8.-). Catalysed by cardiolipin synthase A/B: cls (CKALI_01605).
  D-Glucose 6-phosphate <=> D-Glucose. ATP + D-Glucose <=> ADP + D-Glucose 6-phosphate (R00299, EC 2.7.1.2). Catalysed by glucokinase: nagK, glkA.
  D-Glucose 6-phosphate <=> D-Fructose 6-phosphate (R00771, EC 5.3.1.9). Catalysed by glucose-6-phosphate isomerase: pgi.
  D-Glucose 6-phosphate <=> 1D-myo-Inositol 3-phosphate (R07324, EC 5.5.1.4). Catalysed by myo-inositol-1-phosphate synthase: ino1 (CKALI_11775).
  Cys-Gly <=> Glycine + L-Cysteine. Cys-Gly + H2O <=> L-Cysteine + Glycine (R00899, EC 3.4.11.1, 3.4.11.2). Catalysed by leucyl aminopeptidase: pepA (CKALI_04005); aminopeptidase N: pepN1 (CKALI_02875).
  R-S-Cysteinylglycine <=> S-Substituted L-cysteine. R-S-Cysteinylglycine + H2O <=> S-Substituted L-cysteine + Glycine (R04951, EC 3.4.11.1, 3.4.11.2). Catalysed by leucyl aminopeptidase: pepA; aminopeptidase N: pepN1.
  Glutathione disulfide <=> Glutathione. Hydrogen peroxide + 2 Glutathione <=> Glutathione disulfide + 2 H2O (R00274, EC 1.11.1.9). Catalysed by glutathione peroxidase: gpx1 (CKALI_02070).
  Nitroalkane <=> Nitrite. Ethylnitronate + Oxygen + Reduced FMN <=> Acetaldehyde + Nitrite + FMN + H2O (R00025, EC 1.13.12.16). Catalysed by nitronate monooxygenase: CKALI_08160.
  4-Carboxy-4-hydroxy-2-oxoadipate <=> Oxaloacetate. 4-Carboxy-4-hydroxy-2-oxoadipate <=> Oxaloacetate + Pyruvate (R00350, EC 4.1.3.17). Catalysed by 4-hydroxy-4-methyl-2-oxoglutarate aldolase: proA1.
  L-Asparagine <=> L-Aspartate. L-Asparagine + H2O <=> L-Aspartate + Ammonia (R00485, EC 3.5.1.1). Catalysed by L-asparaginase: ansZ (CKALI_07190), ansB (CKALI_07555).
  L-Asparagine <=> L-Aspartate. ATP + L-Aspartate + L-Glutamine + H2O <=> AMP + Diphosphate + L-Asparagine + L-Glutamate (R00578, EC 6.3.5.4). Catalysed by asparagine synthase (glutamine-hydrolysing): asnB (CKALI_04040), CKALI_06535.
  ITP <=> IMP. ITP + H2O <=> IMP + Diphosphate (R00720, EC 3.6.1.66). Catalysed by XTP/dITP diphosphohydrolase: rdgB.
  ITP <=> IDP. ATP + IDP <=> ADP + ITP (R00722, EC 2.7.4.6). Catalysed by nucleoside-diphosphate kinase: ndk.
  Ethanol <=> Acetaldehyde. Ethanol + NADP+ <=> Acetaldehyde + NADPH + H+ (R00746, EC 1.1.1.2). Catalysed by alcohol dehydrogenase (NADP+): adhA (CKALI_04735).
  Ethanol <=> Acetaldehyde. Ethanol + NAD+ <=> Acetaldehyde + NADH + H+ (R00754, EC 1.1.1.1). Catalysed by alcohol dehydrogenase, propanol-preferring: adh.
  Dolichyl phosphate D-mannose <=> GDP-mannose + Dolichyl phosphate. GDP-mannose + Dolichyl phosphate <=> GDP + Dolichyl phosphate D-mannose (R01009, EC 2.4.1.83). Catalysed by dolichol-phosphate mannosyltransferase: CKALI_05490.
  O-Acetyl-L-homoserine <=> L-Homocysteine. O-Acetyl-L-homoserine + Hydrogen sulfide <=> L-Homocysteine + Acetate (R01287, EC 2.5.1.49). Catalysed by O-acetylhomoserine (thiol)-lyase: metZ.
  Cob(I)alamin <=> Cobamide coenzyme. ATP + Cob(I)alamin <=> Triphosphate + Cobamide coenzyme (R01492, EC 2.5.1.17). Catalysed by cob(I)alamin adenosyltransferase: CKALI_02275; cob(I)alamin adenosyltransferase: cobO.
  Deoxycytidine <=> dCMP. dCMP + H2O <=> Deoxycytidine + Orthophosphate (R01664, EC 3.1.3.5). Catalysed by 5'-nucleotidase: yhcR.
  (R)-S-Lactoylglutathione <=> (R)-Lactate. (R)-S-Lactoylglutathione + H2O <=> Glutathione + (R)-Lactate (R01736, EC 3.1.2.6). Catalysed by hydroxyacylglutathione hydrolase: CKALI_06320.
  O-Acetyl-L-homoserine <=> L-Homoserine. Acetyl-CoA + L-Homoserine <=> CoA + O-Acetyl-L-homoserine (R01776, EC 2.3.1.31). Catalysed by homoserine O-acetyltransferase/O-succinyltransferase: metX.
  O-Acetyl-L-homoserine <=> L-Homocysteine. O-Acetyl-L-homoserine + Thiosulfate + Thioredoxin + H+ <=> L-Homocysteine + Sulfite + Thioredoxin disulfide + Acetate (R02026). Catalysed by O-acetylhomoserine (thiol)-lyase: metZ.
  5alpha-Pregnane-3,20-dione <=> Progesterone. 5alpha-Pregnane-3,20-dione + NADP+ <=> Progesterone + NADPH + H+ (R02208, EC 1.3.1.22). Catalysed by 3-oxo-5-alpha-steroid 4-dehydrogenase 1: CKALI_12040.
  Nicotinamide-beta-riboside <=> Nicotinamide. Nicotinamide-beta-riboside + Orthophosphate <=> Nicotinamide + alpha-D-Ribose 1-phosphate (R02294, EC 2.4.2.1). Catalysed by purine-nucleoside phosphorylase: deoD.
  Nicotinamide-beta-riboside <=> Nicotinamide D-ribonucleotide. Nicotinamide D-ribonucleotide + H2O <=> Nicotinamide-beta-riboside + Orthophosphate (R02323, EC 3.1.3.5). Catalysed by 5'-nucleotidase: yhcR.
  Nicotinamide D-ribonucleotide <=> NAD+. NAD+ + H2O <=> AMP + Nicotinamide D-ribonucleotide (R00103, EC 3.6.1.22). Catalysed by NAD+ diphosphatase: nudC.
  Nicotinamide D-ribonucleotide <=> NAD+. ATP + Nicotinamide D-ribonucleotide <=> Diphosphate + NAD+ (R00137, EC 2.7.7.18). Catalysed by nicotinate-nucleotide adenylyltransferase: nadD.
  Nicotinamide D-ribonucleotide <=> Nicotinate D-ribonucleotide. Nicotinamide D-ribonucleotide + H2O <=> Nicotinate D-ribonucleotide + Ammonia (R02322, EC 3.5.1.42). Catalysed by nicotinamide-nucleotide amidase: cinA (CKALI_06860).
  Deoxyuridine <=> dUMP. dUMP + H2O <=> Deoxyuridine + Orthophosphate (R02102, EC 3.1.3.5). Catalysed by 5'-nucleotidase: yhcR.
  Deoxyuridine <=> Uracil. Deoxyuridine + Orthophosphate <=> Uracil + 2-Deoxy-D-ribose 1-phosphate (R02484, EC 2.4.2.1). Catalysed by purine-nucleoside phosphorylase: deoD.
  beta-D-Fructose 6-phosphate <=> alpha-D-Glucose 6-phosphate. alpha-D-Glucose 6-phosphate <=> beta-D-Fructose 6-phosphate (R02740, EC 5.3.1.9). Catalysed by glucose-6-phosphate isomerase: pgi.
  2-Deoxy-D-ribose 5-phosphate <=> D-Glyceraldehyde 3-phosphate. 2-Deoxy-D-ribose 5-phosphate <=> D-Glyceraldehyde 3-phosphate + Acetaldehyde (R01066, EC 4.1.2.4). Catalysed by deoxyribose-phosphate aldolase: deoC1 (CKALI_03325), deoC2 (CKALI_10610).
  3-Oxoacyl-[acyl-carrier protein] <=> (3R)-3-Hydroxyacyl-[acyl-carrier protein]. (3R)-3-Hydroxyacyl-[acyl-carrier protein] + NADP+ <=> 3-Oxoacyl-[acyl-carrier protein] + NADPH + H+ (R02767, EC 1.1.1.100). Catalysed by 3-oxoacyl-[acyl-carrier protein] reductase: fabG3.
  UDP-N-acetylmuramoyl-L-alanine <=> UDP-N-acetylmuramoyl-L-alanyl-D-glutamate. ATP + UDP-N-acetylmuramoyl-L-alanine + D-Glutamate <=> ADP + Orthophosphate + UDP-N-acetylmuramoyl-L-alanyl-D-glutamate (R02783, EC 6.3.2.9). Catalysed by UDP-N-acetylmuramoylalanine--D-glutamate ligase: murD (CKALI_04200).
  UDP-N-acetylmuramoyl-L-alanyl-gamma-D-glutamyl-L-lysine <=> UDPMurNAc(oyl-L-Ala-D-gamma-Glu-L-Lys-D-Ala-D-Ala). ATP + UDP-N-acetylmuramoyl-L-alanyl-gamma-D-glutamyl-L-lysine + D-Alanyl-D-alanine <=> ADP + Orthophosphate + UDPMurNAc(oyl-L-Ala-D-gamma-Glu-L-Lys-D-Ala-D-Ala) (R04573, EC 6.3.2.10). Catalysed by UDP-N-acetylmuramoyl-tripeptide--D-alanyl-D-alanine ligase: murF.
  UDPMurNAc(oyl-L-Ala-D-gamma-Glu-L-Lys-D-Ala-D-Ala) <=> MurAc(oyl-L-Ala-D-gamma-Glu-L-Lys-D-Ala-D-Ala)-diphospho-undecaprenol. UDPMurNAc(oyl-L-Ala-D-gamma-Glu-L-Lys-D-Ala-D-Ala) + di-trans,poly-cis-Undecaprenyl phosphate <=> UMP + MurAc(oyl-L-Ala-D-gamma-Glu-L-Lys-D-Ala-D-Ala)-diphospho-undecaprenol (R05629, EC 2.7.8.13). Catalysed by phospho-N-acetylmuramoyl-pentapeptide-transferase: mraY.
  MurAc(oyl-L-Ala-D-gamma-Glu-L-Lys-D-Ala-D-Ala)-diphospho-undecaprenol <=> Undecaprenyl-diphospho-N-acetylmuramoyl-(N-acetylglucosamine)-L-alanyl-gamma-D-glutamyl-L-lysyl-D-alanyl-D-alanine. MurAc(oyl-L-Ala-D-gamma-Glu-L-Lys-D-Ala-D-Ala)-diphospho-undecaprenol + UDP-N-acetyl-alpha-D-glucosamine <=> Undecaprenyl-diphospho-N-acetylmuramoyl-(N-acetylglucosamine)-L-alanyl-gamma-D-glutamyl-L-lysyl-D-alanyl-D-alanine + UDP (R05662, EC 2.4.1.227). Catalysed by UDP-N-acetylglucosamine--N-acetylmuramyl-(pentapeptide) pyrophosphoryl-undecaprenol N-acetylglucosamine transferase: murG.
  Undecaprenyl-diphospho-N-acetylmuramoyl-(N-acetylglucosamine)-L-alanyl-gamma-D-glutamyl-L-lysyl-D-alanyl-D-alanine <=> Undecaprenyl-diphospho-N-acetylmuramoyl-(N-acetylglucosamine)-L-alanyl-D-isoglutaminyl-L-lysyl-D-alanyl-D-alanine. ATP + Undecaprenyl-diphospho-N-acetylmuramoyl-(N-acetylglucosamine)-L-alanyl-gamma-D-glutamyl-L-lysyl-D-alanyl-D-alanine + Ammonia <=> ADP + Orthophosphate + Undecaprenyl-diphospho-N-acetylmuramoyl-(N-acetylglucosamine)-L-alanyl-D-isoglutaminyl-L-lysyl-D-alanyl-D-alanine (R05030, EC 6.3.5.13). Catalysed by lipid II isoglutaminyl synthase (glutamine-hydrolysing): CKALI_11045; lipid II isoglutaminyl synthase (glutamine-hydrolysing): CKALI_11040.
  XTP <=> Xanthosine 5'-phosphate. XTP + H2O <=> Xanthosine 5'-phosphate + Diphosphate (R02720, EC 3.6.1.66). Catalysed by XTP/dITP diphosphohydrolase: rdgB.
  Pantetheine <=> Pantetheine 4'-phosphate. ATP + Pantetheine <=> ADP + Pantetheine 4'-phosphate (R02971, EC 2.7.1.33). Catalysed by type I pantothenate kinase: coaA.
  3-Mercaptolactate <=> Mercaptopyruvate. 3-Mercaptolactate + NAD+ <=> Mercaptopyruvate + NADH + H+ (R03104, EC 1.1.1.27). Catalysed by L-lactate dehydrogenase: ldhA, ldh.
  UDP-N-acetylmuramoyl-L-alanine <=> UDP-N-acetylmuramate. ATP + UDP-N-acetylmuramate + L-Alanine <=> ADP + Orthophosphate + UDP-N-acetylmuramoyl-L-alanine (R03193, EC 6.3.2.8). Catalysed by UDP-N-acetylmuramate--alanine ligase: murC (CKALI_04215).
  2-Carboxy-2,5-dihydro-5-oxofuran-2-acetate <=> 2-Oxo-2,3-dihydrofuran-5-acetate. 2-Carboxy-2,5-dihydro-5-oxofuran-2-acetate <=> 2-Oxo-2,3-dihydrofuran-5-acetate + CO2 (R03470, EC 4.1.1.44). Catalysed by 4-carboxymuconolactone decarboxylase: CKALI_04935.
  Carbamate <=> Carbamoyl phosphate. ATP + Carbamate <=> ADP + Carbamoyl phosphate (R01395, EC 6.3.5.5). Catalysed by carbamoyl-phosphate synthase large subunit: carB; carbamoyl-phosphate synthase small subunit: carA2.
  D-Allose 6-phosphate <=> D-Allulose 6-phosphate (R09030, EC 5.3.1.6). Catalysed by ribose 5-phosphate isomerase B: rpiB.
  L-Selenocysteine <=> L-Alanine + Hydrogen selenide. L-Selenocysteine + Reduced acceptor <=> Hydrogen selenide + L-Alanine + Acceptor (R03599, EC 4.4.1.16). Catalysed by cysteine desulfurase / selenocysteine lyase: csd (CKALI_05955).
  Glutaminyl-tRNA <=> L-Glutamyl-tRNA(Gln). Glutaminyl-tRNA + L-Glutamate + Orthophosphate + ADP <=> L-Glutamyl-tRNA(Gln) + L-Glutamine + ATP + H2O (R03905, EC 6.3.5.7). Catalysed by aspartyl-tRNA(Asn)/glutamyl-tRNA(Gln) amidotransferase subunit A: gatA (CKALI_04730); aspartyl-tRNA(Asn)/glutamyl-tRNA(Gln) amidotransferase subunit B: gatB (CKALI_04760); aspartyl-tRNA(Asn)/glutamyl-tRNA(Gln) amidotransferase subunit C: gatC (CKALI_04725).
  3-Hydroxyisovaleryl-CoA <=> 3-Methylcrotonyl-CoA. 3-Hydroxyisovaleryl-CoA <=> 3-Methylcrotonyl-CoA + H2O (R04137, EC 4.2.1.17). Catalysed by enoyl-CoA hydratase: echA1.
  (2S,3S)-3-Hydroxy-2-methylbutanoyl-CoA <=> 2-Methylbut-2-enoyl-CoA. (2S,3S)-3-Hydroxy-2-methylbutanoyl-CoA <=> 2-Methylbut-2-enoyl-CoA + H2O (R04204, EC 4.2.1.17). Catalysed by enoyl-CoA hydratase: echA1.
  2-Methylbut-2-enoyl-CoA <=> (S)-2-Methylbutanoyl-CoA. (S)-2-Methylbutanoyl-CoA + Acceptor <=> 2-Methylbut-2-enoyl-CoA + Reduced acceptor (R03172, EC 1.3.8.5). Catalysed by short-chain 2-methylacyl-CoA dehydrogenase: acdA.
  Selenohomocysteine <=> L-Selenomethionine. Selenohomocysteine + 5-Methyltetrahydropteroyltri-L-glutamate <=> L-Selenomethionine + Tetrahydropteroyltri-L-glutamate (R09365, EC 2.1.1.13). Catalysed by 5-methyltetrahydrofolate--homocysteine methyltransferase: metH.
  L-Selenomethionine <=> Selenomethionyl-tRNA(Met). ATP + L-Selenomethionine + tRNA(Met) <=> AMP + Diphosphate + Selenomethionyl-tRNA(Met) (R04773, EC 6.1.1.10). Catalysed by methionyl-tRNA synthetase: metG (CKALI_08290).
  trans-3-Chloroallyl aldehyde <=> trans-3-Chloro-2-propene-1-ol. trans-3-Chloro-2-propene-1-ol + NAD+ <=> trans-3-Chloroallyl aldehyde + NADH + H+ (R05233, EC 1.1.1.1). Catalysed by alcohol dehydrogenase, propanol-preferring: adh.
  cis-3-Chloroallyl aldehyde <=> cis-3-Chloro-2-propene-1-ol. cis-3-Chloro-2-propene-1-ol + NAD+ <=> cis-3-Chloroallyl aldehyde + NADH + H+ (R05234, EC 1.1.1.1). Catalysed by alcohol dehydrogenase, propanol-preferring: adh.
  Cobalt-precorrin 3 <=> Cobalt-precorrin 4. Cobalt-precorrin 3 + S-Adenosyl-L-methionine <=> Cobalt-precorrin 4 + S-Adenosyl-L-homocysteine (R05809, EC 2.1.1.131). Catalysed by precorrin-2 C20-methyltransferase / precorrin-3B C17-methyltransferase: cobJ.
  (S)-2-Aminobutanoate <=> 2-Oxobutanoate. (S)-2-Aminobutanoate + 2-Oxoglutarate <=> 2-Oxobutanoate + L-Glutamate (R10991, EC 2.6.1.42). Catalysed by branched-chain amino acid aminotransferase: ilvE.

## Other genes on the map
  atpB (CKALI_04510): F-type H+-transporting ATPase subunit a [K02108]
  atpF (CKALI_04520): F-type H+-transporting ATPase subunit b [K02109]
  atpE (CKALI_04515): F-type H+-transporting ATPase subunit c [K02110]
  atpA (CKALI_04530): ATP synthase subunit alpha [K02111; EC 7.1.2.2, 7.2.2.1]
  atpD (CKALI_04540): ATP synthase subunit beta [K02112; EC 7.1.2.2, 7.2.2.1]
  atpH (CKALI_04525): F-type H+-transporting ATPase subunit delta [K02113]
  atpC (CKALI_04545): F-type H+-transporting ATPase subunit epsilon [K02114]
  atpG (CKALI_04535): F-type H+-transporting ATPase subunit gamma [K02115]
  ctaD (CKALI_02475): Cytochrome c oxidase subunit 1 [K02274; EC 7.1.1.9]
  ctaC (CKALI_04045): Cytochrome c oxidase subunit 2 precursor [K02275; EC 7.1.1.9]
  ctaE (CKALI_04055): Cytochrome c oxidase subunit 3 [K02276; EC 7.1.1.9]
  nagB1 (CKALI_02655): Glucosamine-6-phosphate deaminase [K02564; EC 3.5.99.6]
  nagB2 (CKALI_05905): Glucosamine-6-phosphate deaminase [K02564; EC 3.5.99.6]
  pbpB (CKALI_04180): Penicillin-binding protein PbpB [K03587; EC 3.4.16.4]
  CKALI_05445: NADH dehydrogenase-like protein [K03885; EC 1.6.5.9]
  qcrC (CKALI_04060): Menaquinol-cytochrome c reductase cytochrome c subunit [K03889; EC 7.1.1.8]
  aioB (CKALI_04065): Arsenite oxidase subunit AioB precursor [K03890; EC 7.1.1.8]
  petB (CKALI_04070): Cytochrome b6 [K03891; EC 7.1.1.8]
  pbpA (CKALI_00170): penicillin-binding protein A [K05364]
  dacC (CKALI_01760): D-alanyl-D-alanine carboxypeptidase DacC precursor [K07259; EC 3.4.16.4, 3.4.21.-]
  aftA (CKALI_00885): Arabinofuranosyltransferase AftA [K13686; EC 2.4.2.46]
  desA3 (CKALI_09110): NADPH-dependent stearoyl-CoA 9-desaturase [K22769; EC 1.14.19.-]
  ctaF (CKALI_04050): Cytochrome c oxidase polypeptide 4 [K27109; EC 7.1.1.9]
  lytR (CKALI_09225): cell wall biosynthesis protein [K27775]

## Modules complete in this genome
  Lysine biosynthesis, DAP dehydrogenase pathway, aspartate => lysine (M00526)
  Valine/isoleucine biosynthesis, pyruvate => valine / 2-oxobutanoate => isoleucine (M00019)
  Serine biosynthesis, glycerate-3P => serine (M00020)
  Cysteine biosynthesis, serine => cysteine (M00021)
  Shikimate pathway, phosphoenolpyruvate + erythrose-4P => chorismate (M00022)
  Tryptophan biosynthesis, chorismate => tryptophan (M00023)
  Tetrahydrofolate biosynthesis, GTP => THF (M00126)
  C10-C20 isoprenoid biosynthesis, bacteria (M00364)
  C10-C20 isoprenoid biosynthesis, archaea (M00365)
  Histidine biosynthesis, PRPP => histidine (M00026)
  Ornithine biosynthesis, glutamate => ornithine (M00028)
  De novo purine biosynthesis, PRPP + glutamine => IMP (M00048)
  Adenine ribonucleotide biosynthesis, IMP => ADP,ATP (M00049)
  Guanine ribonucleotide biosynthesis, IMP => GDP,GTP (M00050)
  Deoxyribonucleotide biosynthesis, ADP/GDP/CDP/UDP => dATP/dGTP/dCTP/dUTP (M00053)
  beta-Oxidation, acyl-CoA synthesis (M00086)
  C1-unit interconversion, prokaryotes (M00140)
  Citrate cycle, first carbon oxidation, oxaloacetate => 2-oxoglutarate (M00010)
  Citrate cycle, second carbon oxidation, 2-oxoglutarate => oxaloacetate (M00011)
  Glyoxylate cycle (M00012)
  Glycolysis, core module involving three-carbon compounds (M00002)
  Gluconeogenesis, oxaloacetate => fructose-6P (M00003)
  Pentose phosphate pathway (Pentose phosphate cycle) (M00004)
  PRPP biosynthesis, ribose-5P => PRPP (M00005)
  Pentose phosphate pathway, oxidative phase, glucose-6P => ribulose-5P (M00006)
  Glycolysis (Embden-Meyerhof pathway), glucose => pyruvate (M00001)
  NAD biosynthesis, aspartate => quinolinate => NAD (M00115)
  Pentose phosphate pathway, non-oxidative phase, fructose-6P => ribose-5P (M00007)
  Citrate cycle (TCA cycle, Krebs cycle) (M00009)
  Proline biosynthesis, glutamate => proline (M00015)
  Threonine biosynthesis, aspartate => homoserine => threonine (M00018)
  Coenzyme A biosynthesis, pantothenate => CoA (M00120)
  Cobalamin biosynthesis, cobyrinate a,c-diamide => cobalamin (M00122)
  Biotin biosynthesis, pimeloyl-ACP/CoA => biotin (M00123)
  C5 isoprenoid biosynthesis, non-mevalonate pathway (M00096)
  Cytochrome bc1 complex respiratory unit (M00151)
  Cytochrome c oxidase, prokaryotes (M00155)
  UDP-Glc biosynthesis, Glc => UDP-Glc (M00549)
  Glycine cleavage system (M00621)
  Isoleucine biosynthesis, threonine => 2-oxobutanoate => isoleucine (M00570)
  F-type ATPase, prokaryotes and chloroplasts (M00157)
  Biotin biosynthesis, BioW pathway, pimelate => pimeloyl-CoA => biotin (M00577)
  Phosphate acetyltransferase-acetate kinase pathway, acetyl-CoA => acetate (M00579)
  Leucine biosynthesis, 2-oxoisovalerate => 2-oxoisocaproate (M00432)
  Fatty acid biosynthesis, elongation (M00083)
  Pyruvate oxidation, pyruvate => acetyl-CoA (M00307)
  Arginine biosynthesis, ornithine => arginine (M00844)
  dTDP-L-Rha biosynthesis, Glc-1P => dTDP-L-Rha (M00793)
  Lipoic acid biosynthesis, plants and bacteria, octanoyl-ACP => dihydrolipoyl-E2/H (M00881)
  Pyrimidine deoxyribonucleotide biosynthesis, UDP => dTTP (M00938)
  Heme biosynthesis, bacteria, glutamyl-tRNA => coproporphyrin III => heme (M00926)
  UDP-GlcNAc biosynthesis, prokaryotes, Fru-6P => UDP-GlcNAc (M00909)
  Pyridoxal phosphate biosynthesis, R5P + glyceraldehyde-3P + glutamine => pyridoxal-P (M00916)
  UDP-MurNAc biosynthesis, Fru-6P => UDP-MurNAc (M00995)
  Galactofuranan biosynthesis, decaprenyl phosphate + UDP-GlcNAc (+ dTDP-Rha/UDP-Galf) => GL-5 (M00888)
  Mycolic acid biosynthesis, meromycolic acid + alpha-carboxyacyl-CoA + trehalose => TMM => TDM/mAGP/GMM (M00887)
  UDP-Galf biosynthesis, UDP-Glc => UDP-Galf (M01004)
  GDP-Man biosynthesis, Fru-6P => GDP-Man (M01000)

## Related pathways
  Glycolysis / Gluconeogenesis; Citrate cycle (TCA cycle); Pentose phosphate pathway; Pentose and glucuronate interconversions; Fructose and mannose metabolism; Galactose metabolism; Fatty acid biosynthesis; Fatty acid degradation; Ubiquinone and other terpenoid-quinone biosynthesis; Oxidative phosphorylation; Arginine biosynthesis; Purine metabolism; Pyrimidine metabolism; Alanine, aspartate and glutamate metabolism; Glycine, serine and threonine metabolism; Monobactam biosynthesis; Cysteine and methionine metabolism; Valine, leucine and isoleucine degradation; Valine, leucine and isoleucine biosynthesis; Lysine biosynthesis; Lysine degradation; Arginine and proline metabolism; Carbapenem biosynthesis; Histidine metabolism; Tyrosine metabolism; Phenylalanine metabolism; Benzoate degradation; Tryptophan metabolism; Phenylalanine, tyrosine and tryptophan biosynthesis; Novobiocin biosynthesis; beta-Alanine metabolism; Taurine and hypotaurine metabolism; Selenocompound metabolism; Cyanoamino acid metabolism; D-Amino acid metabolism; Glutathione metabolism; Starch and sucrose metabolism; Other types of O-glycan biosynthesis; Mannose type O-glycan biosynthesis; Amino sugar and nucleotide sugar metabolism; Streptomycin biosynthesis; Polyketide sugar unit biosynthesis; Acarbose and validamycin biosynthesis; O-Antigen nucleotide sugar biosynthesis; O-Antigen repeat unit biosynthesis; Exopolysaccharide biosynthesis; Peptidoglycan biosynthesis; Teichoic acid biosynthesis; Glycerolipid metabolism; Inositol phosphate metabolism; Glycerophospholipid metabolism; Pyruvate metabolism; Chloroalkane and chloroalkene degradation; Naphthalene degradation; Aminobenzoate degradation; Glyoxylate and dicarboxylate metabolism; Nitrotoluene degradation; Propanoate metabolism; Butanoate metabolism; C5-Branched dibasic acid metabolism; One carbon pool by folate; Methane metabolism; Carbon fixation by Calvin cycle; Other carbon fixation pathways; Thiamine metabolism; Riboflavin metabolism; Vitamin B6 metabolism; Nicotinate and nicotinamide metabolism; Pantothenate and CoA biosynthesis; Biotin metabolism; Lipoic acid metabolism; Folate biosynthesis; Porphyrin metabolism; Terpenoid backbone biosynthesis; Carotenoid biosynthesis; Pinene, camphor and geraniol degradation; Nitrogen metabolism; Sulfur metabolism; Biosynthesis of various antibiotics; Biosynthesis of unsaturated fatty acids; Biosynthesis of siderophore group nonribosomal peptides
